A KEGG organism pathway
Organism: Sphingomonas sp. FARSPH (Prokaryotes > Bacteria > Alphaproteobacteria > Sphingomonas)
Projected from a reference pathway through KEGG orthologs, so not all of it need apply to this organism.

[Reaction sequence 1]
1) beta-D-Glucose 6-phosphate => D-Glucono-1,5-lactone 6-phosphate. beta-D-Glucose 6-phosphate + NADP+ <=> D-Glucono-1,5-lactone 6-phosphate + NADPH + H+ (R02736, EC 1.1.1.363, 1.1.1.49). Catalysed by glucose-6-phosphate 1-dehydrogenase: zwf (DM480_15140). Alternatively: beta-D-Glucose 6-phosphate + NAD+ <=> D-Glucono-1,5-lactone 6-phosphate + NADH + H+ (R10907, EC 1.1.1.363). Catalysed by glucose-6-phosphate 1-dehydrogenase: zwf.
2) D-Glucono-1,5-lactone 6-phosphate => 6-Phospho-D-gluconate. D-Glucono-1,5-lactone 6-phosphate + H2O <=> 6-Phospho-D-gluconate (R02035, EC 3.1.1.31). Catalysed by 6-phosphogluconolactonase: pgl (DM480_15145).
3) 6-Phospho-D-gluconate => D-Ribulose 5-phosphate. 6-Phospho-D-gluconate + NADP+ <=> D-Ribulose 5-phosphate + CO2 + NADPH + H+ (R01528, EC 1.1.1.44). Catalysed by 6-phosphogluconate dehydrogenase: gnd (DM480_03290). Alternatively: 6-Phospho-D-gluconate + NAD+ <=> D-Ribulose 5-phosphate + CO2 + NADH + H+ (R10221, EC 1.1.1.343). Catalysed by 6-phosphogluconate dehydrogenase: gnd.
4) D-Ribulose 5-phosphate <=> D-Xylulose 5-phosphate (R01529, EC 5.1.3.1). Catalysed by ribulose-phosphate 3-epimerase: DM480_06675.
5) From the product of step 3: D-Ribulose 5-phosphate <=> D-Ribose 5-phosphate. D-Ribose 5-phosphate <=> D-Ribulose 5-phosphate (R01056, EC 5.3.1.6). Catalysed by ribose 5-phosphate isomerase A: DM480_03305; ribose 5-phosphate isomerase B: rpiB (DM480_04255).
6) D-Ribose 5-phosphate + D-Xylulose 5-phosphate <=> Sedoheptulose 7-phosphate + D-Glyceraldehyde 3-phosphate. Sedoheptulose 7-phosphate + D-Glyceraldehyde 3-phosphate <=> D-Ribose 5-phosphate + D-Xylulose 5-phosphate (R01641, EC 2.2.1.1). Catalysed by transketolase: tkt (DM480_03300).
7) Sedoheptulose 7-phosphate + D-Glyceraldehyde 3-phosphate <=> D-Erythrose 4-phosphate + D-Fructose 6-phosphate (R08575, EC 2.2.1.2). Catalysed by transaldolase: tal (DM480_03295).
8) D-Erythrose 4-phosphate + D-Xylulose 5-phosphate <=> D-Fructose 6-phosphate + D-Glyceraldehyde 3-phosphate. D-Fructose 6-phosphate + D-Glyceraldehyde 3-phosphate <=> D-Erythrose 4-phosphate + D-Xylulose 5-phosphate (R01067, EC 2.2.1.1). Catalysed by transketolase: tkt.
9) D-Fructose 6-phosphate <=> alpha-D-Glucose 6-phosphate. alpha-D-Glucose 6-phosphate <=> D-Fructose 6-phosphate (R13199, EC 5.3.1.9). Catalysed by glucose-6-phosphate isomerase: DM480_02475.
10) alpha-D-Glucose 6-phosphate <=> beta-D-Glucose 6-phosphate (R02739, EC 5.3.1.9). Catalysed by glucose-6-phosphate isomerase: DM480_02475.

[Reaction sequence 2]
1) beta-D-Glucose 6-phosphate => D-Glucono-1,5-lactone 6-phosphate. Reaction R02736 (zwf), as in step 1 of reaction sequence 1.
2) D-Glucono-1,5-lactone 6-phosphate => 6-Phospho-D-gluconate. Reaction R02035 (pgl), as in step 2 of reaction sequence 1.
3) 6-Phospho-D-gluconate => 2-Dehydro-3-deoxy-6-phospho-D-gluconate. 6-Phospho-D-gluconate <=> 2-Dehydro-3-deoxy-6-phospho-D-gluconate + H2O (R02036, EC 4.2.1.12). Catalysed by phosphogluconate dehydratase: DM480_15150.
4) 2-Dehydro-3-deoxy-6-phospho-D-gluconate <=> D-Glyceraldehyde 3-phosphate + Pyruvate (R05605, EC 4.1.2.14). Catalysed by 2-dehydro-3-deoxyphosphogluconate aldolase / (4S)-4-hydroxy-2-oxoglutarate aldolase: DM480_15160.

[Further reactions]
  D-Fructose 1,6-bisphosphate <=> D-Glyceraldehyde 3-phosphate. D-Fructose 1,6-bisphosphate <=> Glycerone phosphate + D-Glyceraldehyde 3-phosphate (R01068, EC 4.1.2.13). Catalysed by fructose-bisphosphate aldolase, class I: DM480_15790.
  D-Ribose 5-phosphate <=> 5-Phospho-alpha-D-ribose 1-diphosphate. ATP + D-Ribose 5-phosphate <=> AMP + 5-Phospho-alpha-D-ribose 1-diphosphate (R01049, EC 2.7.6.1). Catalysed by ribose-phosphate pyrophosphokinase: DM480_06210.
  2-Dehydro-3-deoxy-D-gluconate => 2-Dehydro-3-deoxy-6-phospho-D-gluconate. ATP + 2-Dehydro-3-deoxy-D-gluconate <=> ADP + 2-Dehydro-3-deoxy-6-phospho-D-gluconate (R01541, EC 2.7.1.45). Catalysed by 2-dehydro-3-deoxygluconokinase: DM480_01815.
  D-Fructose 1,6-bisphosphate => D-Fructose 6-phosphate. D-Fructose 1,6-bisphosphate + H2O <=> D-Fructose 6-phosphate + Orthophosphate (R00762, EC 3.1.3.11). Catalysed by fructose-1,6-bisphosphatase I: DM480_05815; fructose-1,6-bisphosphatase II / sedoheptulose-1,7-bisphosphatase: glpX (DM480_09665).
  alpha-D-Glucose 6-phosphate <=> beta-D-Fructose 6-phosphate (R02740, EC 5.3.1.9). Catalysed by glucose-6-phosphate isomerase: DM480_02475.
  alpha-D-Ribose 1-phosphate <=> D-Ribose 5-phosphate (R01057, EC 5.4.2.2). Catalysed by phosphoglucomutase: DM480_11250.
  beta-D-Glucose <=> D-Glucono-1,5-lactone. beta-D-Glucose + NAD+ <=> D-Glucono-1,5-lactone + NADH + H+ (R01520, EC 1.1.1.47). Catalysed by glucose 1-dehydrogenase: DM480_14900.
  beta-D-Glucose <=> D-Glucono-1,5-lactone. beta-D-Glucose + NADP+ <=> D-Glucono-1,5-lactone + NADPH + H+ (R01521, EC 1.1.1.47). Catalysed by glucose 1-dehydrogenase: DM480_14900.

The pathway described above: Pentose phosphate pathway - Sphingomonas sp. FARSPH
KEGG pathway sphf00030
Class: Metabolism > Carbohydrate metabolism

[Modules complete in this genome]
  Glucuronate degradation, glucuronate => pyruvate + glyceraldehyde-3P (M00061)
  Pentose phosphate pathway (Pentose phosphate cycle) (M00004)
  PRPP biosynthesis, ribose-5P => PRPP (M00005)
  Pentose phosphate pathway, oxidative phase, glucose-6P => ribulose-5P (M00006)
  Pentose phosphate pathway, non-oxidative phase, fructose-6P => ribose-5P (M00007)
  Entner-Doudoroff pathway, glucose-6P => glyceraldehyde-3P + pyruvate (M00008)
